Path2Models BMID000000142492: Vitamin B6 metabolism
Organism: Mycobacterium smegmatis (strain ATCC 700084 / mc(2)155)
14 reactions and 6 genes.
The model assigns no subsystems; reactions are grouped by the KEGG pathway of their KEGG reaction, so a group may be only a fragment of its pathway. Arrows are two-way because the pipeline did not curate directions.

1. Pyridoxamine-5'-phosphate:oxygen oxidoreductase (deaminating), EC 1.4.3.5
   H2O + pyridoxamine 5'-phosphate(1-) + dioxygen ⇌ NH4(+) + pyridoxal 5'-phosphate + hydrogen peroxide  (intracellular)
   Genes: MSMEI_5525
   KEGG R00277

2. Pyridoxamine:oxygen oxidoreductase (deaminating), EC 1.4.3.5
   H2O + dioxygen + pyridoxaminium(1+) ⇌ NH4(+) + hydrogen peroxide + pyridoxal  (intracellular)
   Genes: MSMEI_5525
   KEGG R01710

3. ATP:pyridoxal 5'-phosphotransferase, EC 2.7.1.35
   H(+) + pyridoxal 5'-phosphate + ADP ⇌ ATP + pyridoxal  (intracellular)
   Genes: MSMEI_0452
   KEGG R00174

4. Pyridoxine:oxygen oxidoreductase (deaminating), EC 1.1.3.12, 1.4.3.5
   dioxygen + pyridoxine ⇌ hydrogen peroxide + pyridoxal  (intracellular)
   Genes: MSMEI_5525
   KEGG R01711

5. Pyridoxine:NADP+ 4-oxidoreductase, EC 1.1.1.65
   H(+) + pyridoxal + NADPH ⇌ pyridoxine + NADP(+)  (intracellular)
   Genes: MSMEI_5525
   KEGG R01708

6. ATP:pyridoxine 5'-phosphotransferase, EC 2.7.1.-, 2.7.1.35
   H(+) + pyridoxine 5'-phosphate(2-) + ADP ⇌ ATP + pyridoxine  (intracellular)
   Genes: MSMEI_0452
   KEGG R01909

7. pyridoxine-5'-phosphate phosphohydrolase, EC 3.1.3.74
   H2O + pyridoxine 5'-phosphate(2-) ⇌ pyridoxine + phosphate  (intracellular)
   Genes: MSMEI_0452
   KEGG R01911

8. pyridoxal-5'-phosphate phosphohydrolase, EC 3.1.3.74
   pyridoxal + phosphate ⇌ pyridoxal 5'-phosphate + H2O  (intracellular)
   Genes: MSMEI_0452
   KEGG R00173

9. Pyridoxal 5-phosphate synthase, EC 4.3.3.6
   H(+) + pyridoxal 5'-phosphate + 3 H2O + L-glutamate + phosphate ⇌ D-ribulose 5-phosphate(2-) + L-glutamine zwitterion + D-glyceraldehyde 3-phosphate  (intracellular)
   Genes: MSMEI_2865 or MSMEI_2863
   KEGG R07456

10. Pyridoxine 5-phosphate:oxygen oxidoreductase, EC 1.4.3.5
   dioxygen + pyridoxine 5'-phosphate(2-) ⇌ pyridoxal 5'-phosphate + hydrogen peroxide  (intracellular)
   Genes: MSMEI_5525
   KEGG R00278

11. ATP:pyridoxal 5'-phosphotransferase, EC 2.7.1.35
   H(+) + pyridoxamine 5'-phosphate(1-) + ADP ⇌ ATP + pyridoxaminium(1+)  (intracellular)
   Genes: MSMEI_0452
   KEGG R02493

12. pyridoxamine-5'-phosphate phosphohydrolase, EC 3.1.3.74
   H2O + pyridoxamine 5'-phosphate(1-) ⇌ pyridoxaminium(1+) + phosphate  (intracellular)
   Genes: MSMEI_0452
   KEGG R02494

13. O-Phospho-4-hydroxy-L-threonine phospho-lyase (adding water), EC 4.2.3.1
   H2O + 4-(phosphonooxy)-L-threonine ⇌ 4-hydroxy-L-threonine + phosphate  (intracellular)
   Genes: MSMEI_4829
   KEGG R05086

14. O-Phospho-4-hydroxy-L-threonine:2-oxoglutarate aminotransferase, EC 2.6.1.52
   2-oxoglutarate + 4-(phosphonooxy)-L-threonine ⇌ (R)-3-hydroxy-2-oxo-4-(phosphonatoooxy)butanoate + L-glutamate  (intracellular)
   Genes: MSMEI_5534
   KEGG R05085